filtered-Reactions.tbl (DriesClose/Validation-PaRMMoSaHN): pyrimidine deoxyribonucleotide phosphorylation
Organism: an organism or community that the file does not name
3 reactions and 3 genes.

1. ATP:dTMP phosphotransferase (rxn01513_c0), EC 2.7.4.12, 2.7.4.13, 2.7.4.9
   H+ + ATP + dTMP <-> ADP + dTDP  (cytosol)
   Genes: KDHFCO_02175 or KDHFCO_11165

2. ATP:dUMP phosphotransferase (rxn01517_c0), EC 2.7.4.12, 2.7.4.13, 2.7.4.9
   H+ + ATP + dUMP <-> ADP + dUDP  (cytosol)
   Genes: KDHFCO_02175

3. ATP:deoxynucleoside-phosphate phosphotransferase (rxn06630_c0), EC 2.7.4.25, 2.7.4.14, 2.7.4.13
   ATP + Deoxynucleoside phosphate <-> ADP + Deoxynucleoside diphosphate  (cytosol)
   Genes: KDHFCO_03865